Aminoacyl-tRNA biosynthesis - Methanosarcina mazei S-6
KEGG pathway mmj00970
Organism: Methanosarcina mazei S-6 (Prokaryotes > Archaea > Methanobacteriota > Methanosarcina)
Genes are placed on KEGG's reference pathway by orthology. The organism may not use every step.
Class: Genetic Information Processing > Translation

Reactions:
- L-Tyrosine => L-Tyrosyl-tRNA(Tyr). ATP + L-Tyrosine + tRNA(Tyr) <=> AMP + Diphosphate + L-Tyrosyl-tRNA(Tyr) (R02918, EC 6.1.1.1). Catalysed by tyrosyl-tRNA synthetase: MSMAS_2719.
- L-Alanine => L-Alanyl-tRNA. ATP + L-Alanine + tRNA(Ala) <=> AMP + Diphosphate + L-Alanyl-tRNA (R03038, EC 6.1.1.7). Catalysed by alanyl-tRNA synthetase: MSMAS_3182.
- L-Arginine => L-Arginyl-tRNA(Arg). ATP + L-Arginine + tRNA(Arg) <=> AMP + Diphosphate + L-Arginyl-tRNA(Arg) (R03646, EC 6.1.1.19). Catalysed by arginyl-tRNA synthetase: MSMAS_3315.
- L-Aspartate => L-Aspartyl-tRNA(Asn). ATP + L-Aspartate + tRNA(Asn) <=> AMP + Diphosphate + L-Aspartyl-tRNA(Asn) (R03647, EC 6.1.1.23). Catalysed by nondiscriminating aspartyl-tRNA synthetase: MSMAS_1255.
- L-Asparaginyl-tRNA(Asn) => L-Aspartyl-tRNA(Asn). L-Asparaginyl-tRNA(Asn) + L-Glutamate + Orthophosphate + ADP <=> L-Aspartyl-tRNA(Asn) + L-Glutamine + ATP + H2O (R04212, EC 6.3.5.6). Catalysed by aspartyl-tRNA(Asn)/glutamyl-tRNA(Gln) amidotransferase subunit A: MSMAS_0085; aspartyl-tRNA(Asn)/glutamyl-tRNA(Gln) amidotransferase subunit B: MSMAS_0084; aspartyl-tRNA(Asn)/glutamyl-tRNA(Gln) amidotransferase subunit C: MSMAS_0086.
- L-Cysteine => L-Cysteinyl-tRNA(Cys). ATP + L-Cysteine + tRNA(Cys) <=> AMP + Diphosphate + L-Cysteinyl-tRNA(Cys) (R03650, EC 6.1.1.16). Catalysed by cysteinyl-tRNA synthetase: MSMAS_2773.
- Glutaminyl-tRNA => L-Glutamyl-tRNA(Gln). Glutaminyl-tRNA + L-Glutamate + Orthophosphate + ADP <=> L-Glutamyl-tRNA(Gln) + L-Glutamine + ATP + H2O (R03905, EC 6.3.5.7). Catalysed by aspartyl-tRNA(Asn)/glutamyl-tRNA(Gln) amidotransferase subunit A: MSMAS_0085; aspartyl-tRNA(Asn)/glutamyl-tRNA(Gln) amidotransferase subunit B: MSMAS_0084; aspartyl-tRNA(Asn)/glutamyl-tRNA(Gln) amidotransferase subunit C: MSMAS_0086; glutamyl-tRNA(Gln) amidotransferase subunit E: MSMAS_1278; glutamyl-tRNA(Gln) amidotransferase subunit D: MSMAS_2395.
- Glycine => Glycyl-tRNA(Gly). ATP + Glycine + tRNA(Gly) <=> AMP + Diphosphate + Glycyl-tRNA(Gly) (R03654, EC 6.1.1.14). Catalysed by glycyl-tRNA synthetase: MSMAS_3275.
- L-Histidine => L-Histidyl-tRNA(His). ATP + L-Histidine + tRNA(His) <=> AMP + Diphosphate + L-Histidyl-tRNA(His) (R03655, EC 6.1.1.21). Catalysed by histidyl-tRNA synthetase: MSMAS_2625.
- L-Isoleucine => L-Isoleucyl-tRNA(Ile). ATP + L-Isoleucine + tRNA(Ile) <=> AMP + Diphosphate + L-Isoleucyl-tRNA(Ile) (R03656, EC 6.1.1.5). Catalysed by isoleucyl-tRNA synthetase: MSMAS_1715.
- L-Leucine => L-Leucyl-tRNA. ATP + L-Leucine + tRNA(Leu) <=> AMP + Diphosphate + L-Leucyl-tRNA (R03657, EC 6.1.1.4). Catalysed by leucyl-tRNA synthetase: MSMAS_1017.
- L-Lysine => L-Lysyl-tRNA. ATP + L-Lysine + tRNA(Lys) <=> AMP + Diphosphate + L-Lysyl-tRNA (R03658, EC 6.1.1.6). Catalysed by lysyl-tRNA synthetase, class I: MSMAS_2978; lysyl-tRNA synthetase, class II: MSMAS_2768.
- L-Methionine => L-Methionyl-tRNA. ATP + L-Methionine + tRNA(Met) <=> AMP + Diphosphate + L-Methionyl-tRNA (R03659, EC 6.1.1.10). Catalysed by methionyl-tRNA synthetase: MSMAS_0438.
- L-Methionyl-tRNA + 10-Formyltetrahydrofolate <=> Tetrahydrofolate + N-Formylmethionyl-tRNA (R03940, EC 2.1.2.9). Catalysed by methionyl-tRNA formyltransferase: MSMAS_2572.
- L-Phenylalanine => L-Phenylalanyl-tRNA(Phe). ATP + L-Phenylalanine + tRNA(Phe) <=> AMP + Diphosphate + L-Phenylalanyl-tRNA(Phe) (R03660, EC 6.1.1.20). Catalysed by phenylalanyl-tRNA synthetase alpha chain: MSMAS_3197; phenylalanyl-tRNA synthetase beta chain: MSMAS_1915.
- L-Proline => L-Prolyl-tRNA(Pro). ATP + L-Proline + tRNA(Pro) <=> AMP + Diphosphate + L-Prolyl-tRNA(Pro) (R03661, EC 6.1.1.15). Catalysed by prolyl-tRNA synthetase: MSMAS_0606.
- L-Serine => L-Seryl-tRNA(Ser). ATP + L-Serine + tRNA(Ser) <=> AMP + Diphosphate + L-Seryl-tRNA(Ser) (R03662, EC 6.1.1.11). Catalysed by seryl-tRNA synthetase: MSMAS_0440.
- L-Threonine => L-Threonyl-tRNA(Thr). ATP + L-Threonine + tRNA(Thr) <=> AMP + Diphosphate + L-Threonyl-tRNA(Thr) (R03663, EC 6.1.1.3). Catalysed by threonyl-tRNA synthetase: MSMAS_1381.
- L-Tryptophan => L-Tryptophanyl-tRNA(Trp). ATP + L-Tryptophan + tRNA(Trp) <=> AMP + Diphosphate + L-Tryptophanyl-tRNA(Trp) (R03664, EC 6.1.1.2). Catalysed by tryptophanyl-tRNA synthetase: MSMAS_3196.
- L-Valine => L-Valyl-tRNA(Val). ATP + L-Valine + tRNA(Val) <=> AMP + Diphosphate + L-Valyl-tRNA(Val) (R03665, EC 6.1.1.9). Catalysed by valyl-tRNA synthetase: MSMAS_0986.
- L-Aspartate => L-Aspartyl-tRNA(Asp). tRNA(Asp) + L-Aspartate + ATP <=> L-Aspartyl-tRNA(Asp) + Diphosphate + AMP (R05577, EC 6.1.1.23). Catalysed by nondiscriminating aspartyl-tRNA synthetase: MSMAS_1255.
- L-Glutamate => L-Glutamyl-tRNA(Glu). tRNA(Glu) + L-Glutamate + ATP <=> L-Glutamyl-tRNA(Glu) + Diphosphate + AMP (R05578, EC 6.1.1.17). Catalysed by glutamyl-tRNA synthetase: MSMAS_2930.
- L-Serine => L-Seryl-tRNA(Sec). ATP + L-Serine + tRNA(Sec) <=> AMP + Diphosphate + L-Seryl-tRNA(Sec) (R08218, EC 6.1.1.11). Catalysed by seryl-tRNA synthetase: MSMAS_0440.
- O-Phospho-L-serine => O-Phosphoseryl-tRNA(Cys). O-Phospho-L-serine + tRNA(Cys) + ATP <=> O-Phosphoseryl-tRNA(Cys) + Diphosphate + AMP (R08576, EC 6.1.1.27). Catalysed by O-phosphoseryl-tRNA synthetase: MSMAS_3279.
- O-Phosphoseryl-tRNA(Cys) => L-Cysteinyl-tRNA(Cys). O-Phosphoseryl-tRNA(Cys) + Hydrogen sulfide <=> L-Cysteinyl-tRNA(Cys) + Orthophosphate (R08577, EC 2.5.1.73). Catalysed by Sep-tRNA:Cys-tRNA synthetase: MSMAS_2806.
- L-Pyrrolysine => L-Pyrrolysyl-tRNA(Pyl). ATP + L-Pyrrolysine + tRNA(Pyl) <=> AMP + Diphosphate + L-Pyrrolysyl-tRNA(Pyl) (R08578, EC 6.1.1.26). Catalysed by pyrrolysyl-tRNA synthetase: MSMAS_3219.

Other genes on the map:
- MSMAS_3370: tRNA-Ala [K14218]
- MSMAS_3375: tRNA-Ala [K14218]
- MSMAS_3391: tRNA-Ala [K14218]
- MSMAS_3355: tRNA-Arg [K14219]
- MSMAS_3357: tRNA-Arg [K14219]
- MSMAS_3358: tRNA-Arg [K14219]
- MSMAS_3367: tRNA-Arg [K14219]
- MSMAS_3386: tRNA-Arg [K14219]
- MSMAS_3364: tRNA-Asn [K14220]
- MSMAS_3366: tRNA-Asn [K14220]
- MSMAS_3411: tRNA-Asp [K14221]
- MSMAS_3351: tRNA-Cys [K14222]
- MSMAS_3352: tRNA-Cys [K14222]
- MSMAS_3390: tRNA-Cys [K14222]
- MSMAS_3356: tRNA-Gln [K14223]
- MSMAS_3387: tRNA-Gln [K14223]
- MSMAS_3360: tRNA-Glu [K14224]
- MSMAS_3392: tRNA-Glu [K14224]
- MSMAS_3393: tRNA-Glu [K14224]
- MSMAS_3362: tRNA-Gly [K14225]
- MSMAS_3373: tRNA-Gly [K14225]
- MSMAS_3379: tRNA-Gly [K14225]
- MSMAS_3382: tRNA-Gly [K14225]
- MSMAS_3402: tRNA-Gly [K14225]
- MSMAS_3372: tRNA-His [K14226]
- MSMAS_3368: tRNA-Ile [K14227]
- MSMAS_3369: tRNA-Ile [K14227]
- MSMAS_3361: tRNA-Leu [K14228]
- MSMAS_3378: pseudogene [K14228]
- MSMAS_3385: tRNA-Leu [K14228]
- MSMAS_3388: tRNA-Leu [K14228]
- MSMAS_3395: tRNA-Leu [K14228]
- MSMAS_3396: tRNA-Leu [K14228]
- MSMAS_3394: tRNA-Lys [K14229]
- MSMAS_3412: tRNA-Lys [K14229]
- MSMAS_3353: tRNA-Met [K14230]
- MSMAS_3354: tRNA-Met [K14230]
- MSMAS_3365: tRNA-Met [K14230]
- MSMAS_3401: tRNA-Met [K14230]
- MSMAS_3380: tRNA-Phe [K14231]
- MSMAS_3383: tRNA-Phe [K14231]
- MSMAS_3403: pseudogene [K14232]
- MSMAS_3406: tRNA-Pro [K14232]
- MSMAS_3407: tRNA-Pro [K14232]
- MSMAS_3359: tRNA-Ser [K14233]
- MSMAS_3389: tRNA-Ser [K14233]
- MSMAS_3397: tRNA-Ser [K14233]
- MSMAS_3404: tRNA-Ser [K14233]
- MSMAS_3363: tRNA-Thr [K14234]
- MSMAS_3405: tRNA-Thr [K14234]
- MSMAS_3409: tRNA-Thr [K14234]
- MSMAS_3410: tRNA-Tyr [K14236]
- MSMAS_3371: tRNA-Val [K14237]
- MSMAS_3381: tRNA-Val [K14237]
- MSMAS_3384: tRNA-Val [K14237]
- MSMAS_3408: tRNA-Val [K14237]
